One subsystem of 2702.147 (emmamglass/bacterialvaginosis_interactions), a genome-scale metabolic model of Gardnerella vaginalis: 12 reactions and 10 genes.
The model file names no subsystems; reactions are grouped by the subsystem or pathway that their identifiers have in BiGG, VMH, KEGG or MetaCyc, so a group may be only a fragment of its pathway.
Identifiers like rim:ROI_35740 are KEGG genes, often of other species, which seem to stand in for this genome's matching genes.

- Chitobiose + H2O <=> 2 N-Acetyl-beta-D-glucosamine in the cytosol. chitobiose N-acetylglucosaminohydrolase (EC 3.2.1.52), encoded by rim:ROI_35740.
- UDP-MurNAc + NADP <=> UDP-N-acetylglucosamine enolpyruvate + NADPH + H+ in the cytosol. UDP-N-acetylmuramate:NADP+ oxidoreductase (EC 1.1.1.158, 1.3.1.98), encoded by gva:HMPREF0424_0240.
- UDP-MurNAc + NAD <=> NADH + H+ + UDP-N-acetylglucosamine enolpyruvate in the cytosol. UDP-N-acetylmuramate:NADP+ oxidoreductase (EC 1.1.1.158, 1.3.1.98), encoded by gva:HMPREF0424_0240.
- N-Acetyl-D-glucosamine 6-phosphate <=> N-Acetylmannosamine 6-phosphate in the cytosol. N-Acetyl-D-glucosamine 6-phosphate 2-epimerase (EC 5.1.3.9), encoded by gvg:HMPREF0421_20175.
- H2O + N-Acetyl-D-glucosamine 6-phosphate <=> Acetate + D-Glucosamine phosphate in the cytosol. N-Acetyl-D-glucosamine-6-phosphate amidohydrolase (EC 3.5.1.25), encoded by gvg:HMPREF0421_20182.
- D-Glucosamine phosphate <=> D-Glucosamine1-phosphate in the cytosol. Phosphoglucosamine Mutase (EC 5.4.2.10), encoded by gva:HMPREF0424_1148.
- D-Glucosamine1-phosphate + Acetyl-CoA => CoA + H+ + N-Acetyl-D-glucosamine1-phosphate in the cytosol. Glucosamine-1-Phosphate N-Acetyltransferase (EC 2.3.1.157), encoded by gva:HMPREF0424_1013.
- N-Acetyl-D-glucosamine1-phosphate + UTP <=> UDP-N-acetylglucosamine + PPi in the cytosol. Udp-N-Acetylglucosamine Diphosphorylase (EC 2.7.7.23), encoded by gva:HMPREF0424_1013.
- UDP-N-acetylglucosamine + Phosphoenolpyruvate => UDP-N-acetylglucosamine enolpyruvate + Phosphate in the cytosol. Phosphoenolpyruvate:Udp-N-Acetyl-D-Glucosamine 1-Carboxyvinyl-Transferase (EC 2.5.1.7), encoded by bcv:Bcav_3260 or gva:HMPREF0424_0206.
- UDP-N-acetylglucosamine <=> UDP-N-acetyl-D-mannosamine in the cytosol. UDP-N-acetyl-D-glucosamine 2-epimerase (EC 5.1.3.14), no gene assigned.
- H2O + D-Glucosamine phosphate <=> 6-O-phosphonato-beta-D-fructofuranose + NH3 in the cytosol. D-Glucosamine-6-Phosphate Aminohydrolase (Ketol Isomerizing) (EC 3.5.99.6), encoded by gvh:HMPREF9231_0060.
- UDP-L-Ara4FN + H+ + Undecaprenylphosphate <=> Undecaprenyl phosphate alpha-L-Ara4FN + UDP in the cytosol. Udp-4-Deoxy-4-Formamido-L-Arabinose:Undecaprenyl-Phosphate 4-Deoxy-4-Formamido-L-Arabinosyltransferase (EC 2.4.2.-, 2.7.8.30), encoded by dao:Desac_2864.

Genes: rim:ROI_35740, gva:HMPREF0424_0240, gva:HMPREF0424_1013, gva:HMPREF0424_1148, gvg:HMPREF0421_20175, gvh:HMPREF9231_0060, gvg:HMPREF0421_20182, dao:Desac_2864, bcv:Bcav_3260, gva:HMPREF0424_0206

Subsystem: Amino sugar and nucleotide sugar metabolism